HOT1A3_Union_nogap_model_SEED_model (wosnat/HOT1A3-model): glycine biosynthesis II
Organism: an organism or community that the file does not name
3 reactions and 6 genes.
The model file names no subsystems; reactions are grouped by the subsystem or pathway that their identifiers have in BiGG, VMH, KEGG or MetaCyc, so a group may be only a fragment of its pathway.

reaction | equation | compartment | EC | gene rule | PMID
rxn25042_c0: RXN-8629 | NAD + DIHYDROLIPOYL-GCVH <=> NADH + H+ + PROTEIN-LIPOYLLYSINE | cytosol_0 | 1.8.1.4 | ACZ81_RS13160 or ACZ81_RS14465 or ACZ81_RS14645 or ACZ81_RS04020 or ACZ81_RS14470 | -
rxn19764_c0: glycine H protein lipoyllysine oxidoreductase decarboxylating acceptor amino methylating | Glycine + H+ + PROTEIN-LIPOYLLYSINE => CO2 + AMINOMETHYLDIHYDROLIPOYL-GCVH | cytosol_0 | 1.4.4.2 | ACZ81_RS13160 or ACZ81_RS14465 or ACZ81_RS04020 or ACZ81_RS14460 or ACZ81_RS14470 | -
rxn19766_c0: protein 8 S aminomethyldihydrolipoyllysine tetrahydrofolate aminomethyltransferase ammonia forming | Tetrahydrofolate + AMINOMETHYLDIHYDROLIPOYL-GCVH => NH3 + 5-10-Methylenetetrahydrofolate + DIHYDROLIPOYL-GCVH | cytosol_0 | 2.1.2.10 | ACZ81_RS14470 | -